One subsystem of ModelinRefCondition_4abz_c (bgoli/cbmpy-dev), a genome-scale metabolic model of an organism or community that the file does not name: 5 reactions.
The model file names no subsystems; reactions are grouped by the subsystem or pathway that their identifiers have in BiGG, VMH, KEGG or MetaCyc, so a group may be only a fragment of its pathway.

1. 2-dehydro-3-deoxy-phosphogluconate aldolase, EC 4.1.3.16, 4.1.3.42
   4-Hydroxy-2-oxoglutarate <=> Pyruvate + Glyoxylate  (cytosol)

2. serine-glyoxilate aminotransferase, EC 2.6.1.45
   Glyoxylate + L-Serine <=> Glycine + Hydroxypyruvate  (cytosol)

3. glyoxylate dehydrogenase, EC 1.2.3.5
   O2 + H2O + Glyoxylate <=> H+ + Hydrogen peroxide + Oxalate  (cytosol)

4. Glycolate oxidase, EC 1.1.3.15
   O2 + Glycolate => Hydrogen peroxide + Glyoxylate  (cytosol)

5. Formate Dehydrogenase (ferrocytochrome c6) (periplasm)
   2 Ferricytochrome c6 [periplasm] + Formate [cytosol] => H+ [cytosol] + CO2 [cytosol] + 2 Ferrocytochrome c6 [periplasm]

Subsystem: Glyoxylate and dicarboxylate metabolism